photorespiration in an organism or community that the file does not name
Subsystem of filtered-Reactions.tbl (DriesClose/Validation-PaRMMoSaHN), a genome-scale metabolic model of an organism or community that the file does not name. It holds 5 reactions and 4 genes.

1. ATP:(R)-glycerate 3-phosphotransferase (rxn01102_c0), EC 2.7.1.31
   ATP + Glycerate => H+ + ADP + 3-Phosphoglycerate  (cytosol)
   Genes: KDHFCO_08775 or KDHFCO_08780

2. ATP:(R)-glycerate 2-phosphotransferase (rxn08647_c0), EC 2.7.1.31
   ATP + Glycerate => H+ + ADP + 2-Phospho-D-glycerate  (cytosol)
   Genes: KDHFCO_08775 or KDHFCO_08780

3. L-Serine:glyoxylate aminotransferase (rxn00424_c0), EC 2.6.1.45
   Glyoxalate + L-Serine <=> Glycine + Hydroxypyruvate  (cytosol)
   Genes: KDHFCO_02425

4. 5,10-Methylenetetrahydrofolate:glycine hydroxymethyltransferase (rxn00692_c0), EC 2.1.2.1
   H2O + Glycine + 5-10-Methylenetetrahydrofolate <=> L-Serine + Tetrahydrofolate  (cytosol)
   Genes: KDHFCO_02995

5. 5,10-methylenetetrahydromethanopterin:glycine hydroxymethyltransferase (rxn15964_c0), EC 2.1.2.1
   L-Serine + H4MPT => H2O + Glycine + 5,10-Methylenetetrahydromethanopterin  (cytosol)
   Genes: KDHFCO_02995 Closed in the default model.

Genes: KDHFCO_02425, KDHFCO_02995, KDHFCO_08775, KDHFCO_08780